AGORA2 Salmonella enterica subsp enterica serovar Typhi str Ty2: Phenylalanine metabolism
Organism: Salmonella enterica subsp enterica serovar Typhi str Ty2
16 reactions and 28 genes.

1. 3-deoxy-D-arabino-heptulosonate 7-phosphate synthetase (DDPA), EC 4.1.2.15
   D-Erythrose 4-phosphate + Water + Phosphoenolpyruvate -> 2-Dehydro-3-deoxy-D-arabino-heptonate 7-phosphate + hydrogenphosphate  (cytosol)
   Genes: (T_RS10780 or T_RS06275 or T_RS13335) and unknown genes
   MetaNetX MNXR1486

2. 3-dehydroquinate synthase (DHQS), EC 4.2.3.4
   2-Dehydro-3-deoxy-D-arabino-heptonate 7-phosphate -> 3-Dehydroquinate + hydrogenphosphate  (cytosol)
   Genes: WP_000439825.1 or T_RS20440
   MetaNetX MNXR1594

3. 3-dehydroquinate dehydratase, irreversible (DHQTi), EC 4.2.1.10
   3-Dehydroquinate -> 3-Dehydroshikimate + Water  (cytosol)
   Genes: T_RS06290
   MetaNetX MNXR55233

4. shikimate dehydrogenase (SHK3Dr), EC 1.1.1.25
   3-Dehydroshikimate + proton + Nicotinamide adenine dinucleotide phosphate - reduced <-> Nicotinamide adenine dinucleotide phosphate + Shikimate  (cytosol)
   Genes: T_RS20860 or WP_000166706.1 or T_RS18635 or WP_000388662.1
   MetaNetX MNXR55917

5. shikimate kinase (SHKK), EC 2.7.1.71
   ATP + Shikimate -> ADP + proton + Shikimate 5-phosphate  (cytosol)
   Genes: 209261.6.2703_3.peg or 209261.6.4355_1.peg
   MetaNetX MNXR4842

6. 3-phosphoshikimate 1-carboxyvinyltransferase (PSCVT), EC 2.5.1.19
   Phosphoenolpyruvate + Shikimate 5-phosphate <-> 5-O-(1-Carboxyvinyl)-3-phosphoshikimate + hydrogenphosphate  (cytosol)
   Genes: 209261.6.2142_6.peg
   MetaNetX MNXR4464

7. chorismate synthase (CHORS), EC 4.2.3.5
   5-O-(1-Carboxyvinyl)-3-phosphoshikimate -> chorismate + hydrogenphosphate  (cytosol)
   Genes: 209261.6.524.peg
   MetaNetX MNXR1160

8. chorismate mutase (CHORM), EC 5.4.99.5
   chorismate -> Prephenate  (cytosol)
   Genes: 209261.6.2851_10_13.peg or 209261.6.2853_10_23.peg
   MetaNetX MNXR1159

9. L-arogenate aminotransferase (LAGAT)
   L-Arogenate + 2-Oxoglutarate <-> L-glutamate + Prephenate  (cytosol)
   Genes: T_RS15920 or WP_000581216.1

10. Phenylalanine Transaminase (PHETA1), EC 2.6.1.1, 2.6.1.42, 2.6.1.5, 2.6.1.57, 2.6.1.58, 2.6.1.9
   2-Oxoglutarate + L-phenylalanine <-> L-glutamate + keto-phenylpyruvate  (cytosol)
   Genes: 209261.6.2121_16_21.peg or 209261.6.2121_16_21.peg or 209261.6.2939_21.peg or 209261.6.2940_21.peg or 209261.6.4496_16.peg or 209261.6.863_20.peg
   Rhea 25155; KEGG R00694; MetaNetX MNXR102631

11. L-arogenate:2-oxoglutarate aminotransferase (LARGNAT), EC 2.6.1.57
   L-Arogenate + Oxaloacetate <-> L-aspartate + Prephenate  (cytosol)
   Genes: 209261.6.2121_16_21.peg or 209261.6.2121_16_21.peg or 209261.6.2939_21.peg or 209261.6.2940_21.peg or 209261.6.4496_16.peg or 209261.6.863_20.peg
   MetaNetX MNXR8691

12. prephenate dehydratase (PPNDH), EC 4.2.1.51
   proton + Prephenate -> Carbon dioxide + Water + keto-phenylpyruvate  (cytosol)
   Genes: 209261.6.2851_10_13.peg
   MetaNetX MNXR4404

13. 2-hydroxy-6-ketonona-2,4-dienedioic acid hydrolase (HKNDDH), EC 3.7.1.-
   Water + 2-Hydroxy-6-oxonona-2,4-diene-1,9-dioate -> proton + 2-Oxopent-4-enoate + Succinate  (cytosol)
   Genes: T_RS04260
   MetaNetX MNXR71753

14. 2-hydroxy-6-ketononotrienedioate hydrolase (HKNTDH), EC 3.7.1.14
   Water + 2-hydroxy-6-ketononatrienedioate -> Fumarate + proton + 2-Oxopent-4-enoate  (cytosol)
   Genes: T_RS04260
   MetaNetX MNXR79300

15. L-Phenylalanine Carboxy-Lyase (PHYCBOXL), EC 4.1.1.28, 4.1.1.53
   proton + L-phenylalanine -> Carbon dioxide + 2-phenylethanamine  (cytosol)
   Genes: WP_001005544.1 or T_RS17810
   Rhea 19720; KEGG R00699; MetaNetX MNXR102650

16. L-Phenylalanine ammonia-lyase (PhAL)
   L-phenylalanine <-> trans-Cinnamate + Ammonium  (cytosol)
   Genes: T_RS10670 or WP_001095232.1